lactose and galactose degradation I in an organism or community that the file does not name
Subsystem of B_wexlerae (DriesClose/Validation-PaRMMoSaHN), a genome-scale metabolic model of an organism or community that the file does not name. It holds 3 reactions and 7 genes.

- ATP + D-Tagatose 6-phosphate => H+ + ADP + D-Tagatose 1,6-biphosphate in the cytosol. ATP:D-tagatose-6-phosphate 1-phosphotransferase (EC 2.7.1.11), encoded by KMAKEL_06365 or KMAKEL_07600 or KMAKEL_17860.
- D-Tagatose 1,6-biphosphate <=> Glycerone-phosphate + Glyceraldehyde3-phosphate in the cytosol. D-tagatose 1,6-bisphosphate D-glyceraldehyde-3-phosphate-lyase (glycerone-phosphate-forming) (EC 4.1.2.40), encoded by KMAKEL_03410 or KMAKEL_08485.
- H2O + Lactose-6-phosphate => beta-D-Glucose + 6-Phospho-D-galactose in the cytosol. Lactose 6-phosphate 6-phosphogalactohydrolase (EC 3.2.1.85), encoded by KMAKEL_00035 or KMAKEL_11110.